KBase model GCF_001644565.1: Methane metabolism
Organism: Deinococcus puniceus
3 reactions and 3 genes.
The model file names no subsystems; reactions are grouped by the subsystem or pathway that their identifiers have in BiGG, VMH, KEGG or MetaCyc, so a group may be only a fragment of its pathway.

- ATP + D-fructose-6-phosphate ⇌ ADP + H+ + D-fructose-1,6-bisphosphate in the cytosol. ATP:D-fructose-6-phosphate 1-phosphotransferase (EC 2.7.1.11), encoded by SU48_RS06795.
- H2O + D-fructose-1,6-bisphosphate → Phosphate + D-fructose-6-phosphate in the cytosol. D-Fructose-1,6-bisphosphate 1-phosphohydrolase (EC 3.1.3.11), encoded by SU48_RS11935.
- D-fructose-1,6-bisphosphate ⇌ Glycerone-phosphate + Glyceraldehyde3-phosphate in the cytosol. D-fructose-1,6-bisphosphate D-glyceraldehyde-3-phosphate-lyase (glycerone-phosphate-forming) (EC 4.1.2.13), encoded by SU48_RS01795.

Genes: SU48_RS06795, SU48_RS11935, SU48_RS01795